NT5013 (franciscozorrilla/melanie_screen_GEMs): Cysteine Metabolism
Organism: an organism or community that the file does not name
13 reactions and 13 genes.
The model file names no subsystems; reactions are grouped by the subsystem or pathway that their identifiers have in BiGG, VMH, KEGG or MetaCyc, so a group may be only a fragment of its pathway.

- Cys-Gly + H2O → L-Cysteine + Glycine in the cytosol. Alanyl aminopeptidase (cys-gly) (EC 3.4.13.18), encoded by NZ_CABKNR010000012_1_22 or NZ_CABKNR010000016_1_134.
- O-Acetyl-L-serine + Reduced thioredoxin + Thiosulfate ⇌ Acetate + L-Cysteine + H+ + Sulfite + Oxidized thioredoxin in the cytosol. Cysteine synthase  Thiosulfate (EC 2.5.1.47, 2.5.1.49, 4.2.99.8), encoded by NZ_CABKNR010000012_1_18.
- L-Cysteine + H2O → Hydrogen sulfide + Ammonium + Pyruvate in the cytosol. Cysteine Desulfhydrase (EC 4.4.1.8), encoded by NZ_CABKNR010000016_1_244.
- O-Acetyl-L-serine + Hydrogen sulfide → Acetate + L-Cysteine + H+ in the cytosol. Cysteine synthase (EC 2.5.1.65), encoded by NZ_CABKNR010000011_1_859 or NZ_CABKNR010000012_1_18.
- L-Cysteine → L-Alanine + Sulfur in the cytosol. Cysteine desulfurase, encoded by NZ_CABKNR010000011_1_259.
- 2-Oxoglutarate + L-Cysteine ⇌ L-Glutamate + Mercaptopyruvate in the cytosol. Cysteine transaminase (EC 2.6.1.3), encoded by NZ_CABKNR010000013_1_135.
- O-Acetyl-L-serine + Hydrogen sulfide → Acetate + L-Cysteine in the cytosol. Cysteine synthase (EC 2.5.1.47, 2.5.1.65), encoded by NZ_CABKNR010000012_1_18.
- ATP + GTP + H2O + Sulfate → Adenosine 5'-phosphosulfate + GDP + Phosphate + Diphosphate in the cytosol. Sulfate adenyltransferase (EC 2.7.7.4), encoded by NZ_CABKNR010000015_1_11 or NZ_CABKNR010000016_1_391.
- Adenosine 5'-phosphosulfate + ATP → ADP + H+ + 3'-Phosphoadenylyl sulfate in the cytosol. Adenylyl-sulfate kinase (EC 2.7.1.25), encoded by NZ_CABKNR010000016_1_387.
- 3'-Phosphoadenylyl sulfate + Reduced thioredoxin → 2 H+ + Adenosine 3',5'-bisphosphate + Sulfite + Oxidized thioredoxin in the cytosol. Phosphoadenylyl-sulfate reductase (thioredoxin) (EC 1.8.4.8), encoded by NZ_CABKNR010000011_1_2.
- H2O + Adenosine 3',5'-bisphosphate → AMP + Phosphate in the cytosol. 3',5'-bisphosphate nucleotidase (EC 3.1.3.7), no gene assigned.
- Acetyl-CoA + L-Serine ⇌ O-Acetyl-L-serine + CoA in the cytosol. Serine O-acetyltransferase (EC 2.3.1.30), encoded by NZ_CABKNR010000013_1_75.
- O-Acetyl-L-serine + Thiosulfate → Acetate + S-Sulfo-L-cysteine in the cytosol. O-acetyl-L-serine sulfhydrylase (EC 2.5.1.47), encoded by NZ_CABKNR010000011_1_558 or NZ_CABKNR010000012_1_18.